Inositol phosphate metabolism in an organism or community that the file does not name
Subsystem of 778_or_mb1_mdr_rdr_dp_mb2_lib_bz_fix (JorgeAEP/JorgeEspejel_MasterThesis), a genome-scale metabolic model of an organism or community that the file does not name. It holds 3 reactions and 4 genes.
The model file names no subsystems; reactions are grouped by the subsystem or pathway that their identifiers have in BiGG, VMH, KEGG or MetaCyc, so a group may be only a fragment of its pathway.

1. Myo Inositol 1 phosphate synthase (MI1PS), EC 5.5.1.4
   D-Glucose 6-phosphate -> 1D-myo-Inositol 1-phosphate  (cytosol)
   Genes: CMBLPF_02703 or CMBLPF_03255
   MetaNetX MNXR101571

2. 1D-myo-inositol-3-phosphate lyase (isomerizing) (MI3PS), EC 5.5.1.4
   D-Glucose 6-phosphate <-> 1D-myo-Inositol 3-phosphate  (cytosol)
   Rhea 10716, 10717; KEGG R07324; MetaNetX MNXR101575

3. 1D-myo-Inositol 3-phosphate phosphohydrolase (MI3PP), EC 3.1.3.25
   H2O + 1D-myo-Inositol 3-phosphate -> Myo-Inositol + Phosphate  (cytosol)
   Genes: CMBLPF_05276 or CMBLPF_05535
   Rhea 30739, 30740; KEGG R01187; MetaNetX MNXR101574